AGORA 1.03 Lactobacillus gastricus PS3: Urea cycle
Organism: Lactobacillus gastricus PS3
7 reactions and 7 genes.

1. N-acetylglutamate synthase, EC 2.3.1.1
   Acetyl-CoA + L-glutamate(1-) → N-acetyl-L-glutamate(2-) + Coenzyme A + proton  (cytosol)
   Genes: 1144300.3.peg.587

2. Acetylornithine deacetylase, reversible
   N(2)-acetyl-L-ornithine + Water ⇌ acetate + Ornithine  (cytosol)
   Genes: g.24613.CDS.913 or g.24613.CDS.1704

3. L Citrulline N5 carbamoyldihydrolase
   L-citrulline + Water + 2 proton ⇌ carbon dioxide + Ammonium + Ornithine  (cytosol)
   Genes: g.24613.CDS.123

4. ornithine carbamoyltransferase, EC 2.1.3.3
   Carbamoyl phosphate + Ornithine ⇌ L-citrulline + proton + hydrogenphosphate  (cytosol)
   Genes: g.24613.CDS.845

5. Ornithine Decarboxylase, EC 4.1.1.17
   proton + Ornithine → carbon dioxide + Putrescine  (cytosol)
   Genes: g.24613.CDS.63

6. N-acetyl-g-glutamyl-phosphate reductase, EC 1.2.1.38
   2-acetamido-5-oxopentanoate + Nicotinamide adenine dinucleotide phosphate + hydrogenphosphate ⇌ N-acetyl-L-gamma-glutamyl phosphate(3-) + proton + Nicotinamide adenine dinucleotide phosphate - reduced  (cytosol)
   Genes: 1144300.3.peg.588

7. L-Glutamate 5-Semialdehyde Dehydratase (Spontaneous)
   L-Glutamate 5-semialdehyde → 1-Pyrroline-5-carboxylate + Water + proton  (cytosol)
   Genes: unknown gene